Gut microbiome atlas model msp_1789: Amino sugar and nucleotide sugar metabolism
Organism: Alloprevotella tannerae (metagenomic species pangenome msp_1789)
5 reactions.
The model file names no subsystems; reactions are grouped by the subsystem or pathway that their identifiers have in BiGG, VMH, KEGG or MetaCyc, so a group may be only a fragment of its pathway.

1. Hexosaminidase, EC 3.2.1.52
   H2O + Chitobiose -> 2 N-Acetyl-D-glucosamine  (cytosol)

2. Acetyl-CoA:D-glucosamine-1-phosphate N-acetyltransferase, EC 2.3.1.157, 2.3.1.4
   Acetyl-CoA + D-Glucosamine1-phosphate -> CoA + H+ + N-Acetyl-D-glucosamine1-phosphate  (cytosol)

3. UTP:N-acetyl-alpha-D-glucosamine-1-phosphate uridylyltransferase, EC 2.7.7.23
   UTP + N-Acetyl-D-glucosamine1-phosphate <-> PPi + UDP-N-acetylglucosamine  (cytosol)

4. Phosphoenolpyruvate:UDP-N-acetyl-D-glucosamine, EC 2.5.1.7
   UDP-N-acetylglucosamine + Phosphoenolpyruvate <-> Phosphate + H+ + UDP-N-acetylglucosamine enolpyruvate  (cytosol)

5. UDP-N-acetylmuramate:NADP+ oxidoreductase, EC 1.1.1.158
   NADH + H+ + UDP-N-acetylglucosamine enolpyruvate -> NAD + UDP-MurNAc  (cytosol)